One subsystem of Model Exported from COBRA Toolbox (emilpaulitz/PCM), a genome-scale metabolic model of an organism or community that the file does not name: 12 reactions and 8 genes.

1. D-glycerate:NAD+ 2-oxidoreductase, EC 1.1.1.26, 1.1.1.29, 1.1.1.81
   NADH + Hydroxypyruvate + 0.447474 prot_standard => Glycerate + NAD+  (chloroplast)
   Rhea 17905, 17906; KEGG R01388; MetaNetX MNXR100325
   Note: Imported from aragem model, gpr from Uniprot

2. GCEA kinase, EC 2.7.1.31
   Adenosine 5-triphosphate + Glycerate + 0.334899 prot_G00371 => Adenosine 5-diphosphate + H+, proton + 3-Phosphoglycerate  (chloroplast)
   Genes: ATTul_0_1G72610
   Rhea 23516, 23517; KEGG R01514; MetaNetX MNXR100328

3. RuBisCO, EC 4.1.1.39
   O2, oxygen + Ribulose 1,5-bisphosphate + 3 rubisco carboxylation/oxygenation constraint + 1.14905 prot_G00057 + 1.73374 prot_G01617 => 2 H+, proton + 3-Phosphoglycerate + 2-Phosphoglycolate  (chloroplast)
   Genes: ATTul_0_CG10330 and ATTul_0_1G59960
   Rhea 36631, 36632; KEGG R03140; MetaNetX MNXR191183

4. 2-phosphoglycolate phosphohydrolase, EC 3.1.3.18
   H2O, water + 2-Phosphoglycolate + 0.0316362 prot_G01330 => Orthophosphate + Glycolate  (chloroplast)
   Genes: ATTul_0_5G36380
   Rhea 14369, 14370; KEGG R01334; MetaNetX MNXR102543

5. RuBisCO, EC 4.1.1.39
   O2, oxygen + Ribulose 1,5-bisphosphate + 3 rubisco carboxylation/oxygenation constraint + 1.14905 prot_G00057 + 3.0458 prot_G01622 => 2 H+, proton + 3-Phosphoglycerate + 2-Phosphoglycolate  (chloroplast)
   Genes: ATTul_0_CG10450 and ATTul_0_1G59960
   Rhea 36631, 36632; KEGG R03140; MetaNetX MNXR191183

6. RuBisCO, EC 4.1.1.39
   O2, oxygen + Ribulose 1,5-bisphosphate + 3 rubisco carboxylation/oxygenation constraint + 1.14905 prot_G00057 + 3.0458 prot_G01599 => 2 H+, proton + 3-Phosphoglycerate + 2-Phosphoglycolate  (chloroplast)
   Genes: ATTul_0_CG10550 and ATTul_0_1G59960
   Rhea 36631, 36632; KEGG R03140; MetaNetX MNXR191183

7. RuBisCO, EC 4.1.1.39
   O2, oxygen + Ribulose 1,5-bisphosphate + 3 rubisco carboxylation/oxygenation constraint + 1.15244 prot_G01389 + 1.73374 prot_G01617 => 2 H+, proton + 3-Phosphoglycerate + 2-Phosphoglycolate  (chloroplast)
   Genes: ATTul_0_CG10330 and ATTul_0_5G37650
   Rhea 36631, 36632; KEGG R03140; MetaNetX MNXR191183

8. RuBisCO, EC 4.1.1.39
   O2, oxygen + Ribulose 1,5-bisphosphate + 3 rubisco carboxylation/oxygenation constraint + 1.15257 prot_G01300 + 1.73374 prot_G01617 => 2 H+, proton + 3-Phosphoglycerate + 2-Phosphoglycolate  (chloroplast)
   Genes: ATTul_0_CG10330 and ATTul_0_5G37660
   Rhea 36631, 36632; KEGG R03140; MetaNetX MNXR191183

9. RuBisCO, EC 4.1.1.39
   O2, oxygen + Ribulose 1,5-bisphosphate + 3 rubisco carboxylation/oxygenation constraint + 1.15244 prot_G01389 + 3.0458 prot_G01622 => 2 H+, proton + 3-Phosphoglycerate + 2-Phosphoglycolate  (chloroplast)
   Genes: ATTul_0_CG10450 and ATTul_0_5G37650
   Rhea 36631, 36632; KEGG R03140; MetaNetX MNXR191183

10. RuBisCO, EC 4.1.1.39
   O2, oxygen + Ribulose 1,5-bisphosphate + 3 rubisco carboxylation/oxygenation constraint + 1.15257 prot_G01300 + 3.0458 prot_G01622 => 2 H+, proton + 3-Phosphoglycerate + 2-Phosphoglycolate  (chloroplast)
   Genes: ATTul_0_CG10450 and ATTul_0_5G37660
   Rhea 36631, 36632; KEGG R03140; MetaNetX MNXR191183

11. RuBisCO, EC 4.1.1.39
   O2, oxygen + Ribulose 1,5-bisphosphate + 3 rubisco carboxylation/oxygenation constraint + 1.15244 prot_G01389 + 3.0458 prot_G01599 => 2 H+, proton + 3-Phosphoglycerate + 2-Phosphoglycolate  (chloroplast)
   Genes: ATTul_0_CG10550 and ATTul_0_5G37650
   Rhea 36631, 36632; KEGG R03140; MetaNetX MNXR191183

12. RuBisCO, EC 4.1.1.39
   O2, oxygen + Ribulose 1,5-bisphosphate + 3 rubisco carboxylation/oxygenation constraint + 1.15257 prot_G01300 + 3.0458 prot_G01599 => 2 H+, proton + 3-Phosphoglycerate + 2-Phosphoglycolate  (chloroplast)
   Genes: ATTul_0_CG10550 and ATTul_0_5G37660
   Rhea 36631, 36632; KEGG R03140; MetaNetX MNXR191183

Subsystem: MetaCyc:photorespiration I